panAcinetobacter_pittii (opencobra/cobratoolbox): CoA synthesis
Organism: an organism or community that the file does not name
11 reactions and 9 genes.

1. acyl-carrier protein synthase, EC 2.7.8.7
   apoprotein + CoA → acyl carrier protein + H+ + adenosine 3,5-bismonophosphate(4-)  (cytosol)
   Genes: unknown gene

2. 2 dehydropantoate formaldehyde lyase 3 methyl 2 oxobutanoate forming
   2-Dehydropantoate ⇌ 3-methyl-2-oxobutanoate + formaldehyde  (cytosol)
   Genes: g.3519.peg.892

3. 3-methyl-2-oxobutanoate hydroxymethyltransferase, EC 2.1.2.11
   3-methyl-2-oxobutanoate + H2O + 5,10-Methylenetetrahydrofolate → 2-Dehydropantoate + 5,6,7,8-Tetrahydrofolate  (cytosol)
   Genes: 871585.3.peg.3486

4. 2 dehydropantoate 2 reductase
   2-Dehydropantoate + H+ + NADPH ⇌ NADP+ + (R)-Pantoate  (cytosol)
   Genes: g.3519.peg.2214

5. pantothenate synthase, EC 6.3.2.1
   beta-alanine + ATP + (R)-Pantoate → AMP + H+ + (R)-Pantothenate + Diphosphate  (cytosol)
   Genes: 871585.3.peg.3487

6. Pantothenate Kinase, EC 2.7.1.33
   ATP + (R)-Pantothenate → D-4-Phosphopantothenate + ADP + H+  (cytosol)
   Genes: 871585.3.peg.63

7. Phosphopantothenate-Cysteine Ligase, EC 6.3.2, 6.3.2.5
   D-4-Phosphopantothenate + ATP + L-cysteine → N-((R)-4-Phosphopantothenoyl)-L-cysteine + AMP + H+ + Diphosphate  (cytosol)
   Genes: 871585.3.peg.2379

8. Phosphopantothenoylcysteine Decarboxylase, EC 4.1.1.36
   N-((R)-4-Phosphopantothenoyl)-L-cysteine + H+ → CO2 + Pantetheine 4-phosphate  (cytosol)
   Genes: 871585.3.peg.2379

9. Phosphopantetheine Adenylyltransferase (Ec 2.7.7.3)
   ATP + H+ + Pantetheine 4-phosphate → Dephospho-CoA + Diphosphate  (cytosol)
   Genes: 871585.3.peg.111

10. Dephospho Coenzyme A Kinase, EC 2.7.1.24
   ATP + Dephospho-CoA → ADP + CoA + H+  (cytosol)
   Genes: 871585.3.peg.3231

11. (R)-4-Phosphopantothenate:L-Cysteine Ligase Ec:6.3.2.5
   D-4-Phosphopantothenate + CTP + L-cysteine → N-((R)-4-Phosphopantothenoyl)-L-cysteine + CMP + H+ + Diphosphate  (cytosol)
   Genes: g.3519.peg.1038

Genes: g.3519.peg.892, 871585.3.peg.3231, g.3519.peg.2214, 871585.3.peg.3486, 871585.3.peg.3487, 871585.3.peg.63, 871585.3.peg.2379, 871585.3.peg.111, g.3519.peg.1038